Starch and sucrose metabolism in Escherichia coli KTE213
Subsystem of AGORA2 Escherichia coli KTE213, a genome-scale metabolic model of Escherichia coli KTE213, version 2.01. It holds 24 reactions and 32 genes.

1. 1,4-beta-D-Glucan glucohydrolase, EC 3.2.1.21
   cellobiose + Water → 2 D-glucose  (cytosol)
   Genes: WP_000871518.1

2. beta-glucosidase (methyl-alpha-D-glucoside), EC 3.2.1.21
   Water + alpha-Methyl-D-glucoside ⇌ D-glucose + methanol  (cytosol)
   Genes: WP_000871518.1

3. beta-glucosidase, EC 3.2.1.21
   Water + beta-Methylglucoside ⇌ D-glucose + methanol  (cytosol)
   Genes: WP_000871518.1

4. Sucrose:sucrose 1F-beta-D-fructosyltransferase
   2 Sucrose ⇌ 1F-beta-D-Fructosylsucrose + D-glucose  (cytosol)
   Genes: A171_RS21035 or WP_001305916.1

5. beta-glucoside kinase, cellobiose kinase
   ATP + cellobiose → 6-Phospho-beta-D-glucosyl-(1,4)-D-glucose + ADP + proton  (cytosol)
   Genes: A171_RS19970 or WP_001116587.1

6. glycogen synthase (ADPGlc), EC 2.4.1.21
   ADP alpha-D-glucoside(2-) → ADP + Glycogen + proton  (cytosol)
   Genes: A171_RS08220

7. glycogen phosphorylase
   Glycogen + hydrogenphosphate → D-Glucose 1-phosphate  (cytosol)
   Genes: (A171_RS08305 or WP_000081886.1) or (A171_RS08225 or WP_000993450.1)

8. 3 phospho D glyceroyl phosphate alpha D glucose 1 phosphate 6 phosphotransferase
   3-Phospho-D-glyceroyl phosphate + D-Glucose 1-phosphate ⇌ 3-Phospho-D-glycerate + Alpha-D-Glucose 1,6-bisphosphate  (cytosol)
   Genes: A171_RS05440

9. Maltodextrin phosphorylase (maltopentaose), EC 2.4.1.1
   maltopentaose + hydrogenphosphate ⇌ D-Glucose 1-phosphate + Maltotetraose  (cytosol)
   Genes: WP_000081886.1 or A171_RS08305

10. Maltodextrin phosphorylase (maltohexaose), EC 2.4.1.1
   Maltohexaose + hydrogenphosphate ⇌ D-Glucose 1-phosphate + maltopentaose  (cytosol)
   Genes: WP_000081886.1 or A171_RS08305

11. Maltodextrin phosphorylase (maltoheptaose), EC 2.4.1.1
   maltoheptaose + hydrogenphosphate ⇌ D-Glucose 1-phosphate + Maltohexaose  (cytosol)
   Genes: WP_000081886.1 or A171_RS08305

12. Amylomaltase (maltohexaose), EC 2.4.1.25
   Maltose + Maltohexaose → D-glucose + maltoheptaose  (cytosol)
   Genes: A171_RS08310

13. Amylomaltase (maltopentaose), EC 2.4.1.25
   Maltose + maltopentaose → D-glucose + Maltohexaose  (cytosol)
   Genes: A171_RS08310

14. Amylomaltase (maltotetraose), EC 2.4.1.25
   Maltose + Maltotetraose → D-glucose + maltopentaose  (cytosol)
   Genes: A171_RS08310

15. maltose-6-phosphate hydrolase, EC 3.2.1.122
   Water + Maltose 6-phosphate → D-Glucose 6-phosphate + D-glucose  (cytosol)
   Genes: A171_RS06600

16. alpha,alpha-trehalose-phosphate synthase (UDP-forming), EC 2.4.1.15
   D-Glucose 6-phosphate + UDPglucose → proton + alpha,alpha-Trehalose 6-phosphate + UDP  (cytosol)
   Genes: A171_RS16550

17. trehalose-6-phosphate hydrolase, EC 3.2.1.93
   Water + alpha,alpha-Trehalose 6-phosphate → D-Glucose 6-phosphate + D-glucose  (cytosol)
   Genes: A171_RS03795

18. trehalose-phosphatase, EC 3.1.3.12
   Water + alpha,alpha-Trehalose 6-phosphate → hydrogenphosphate + Trehalose  (cytosol)
   Genes: A171_RS16545

19. maltose trehalose isomerase, EC 5.4.99.16
   Trehalose ⇌ Maltose  (cytosol)
   Genes: A171_RS10750 or WP_000073262.1

20. Amylomaltase (maltotriose), EC 2.4.1.25
   Maltose + maltotriose → D-glucose + Maltotetraose  (cytosol)
   Genes: A171_RS08310

21. Alpha-Glucosidase, EC 3.2.1.20
   Water + Maltose → 2 D-glucose  (cytosol)
   Genes: (WP_000695464.1 or WP_001545058.1 or WP_000854251.1 or A171_RS21805) or A171_RS00825

22. maltose O-acetyltransferase, EC 2.3.1.79
   Acetyl-CoA + Maltose ⇌ Acetyl-maltose + Coenzyme A  (cytosol)
   Genes: WP_000102564.1 or A171_RS00540

23. Alpha, Alpha-Trehalase, EC 3.2.1.28
   Water + Trehalose → 2 D-glucose  (cytosol)
   Genes: (A171_RS19605 or WP_000934216.1 or WP_001544529.1) or A171_RS07700 or (WP_000945908.1 or A171_RS17945)

24. UDPglucose Pyrophosphohydrolase, EC 3.6.1.45, 3.6.1.8, 3.6.1.9
   Water + UDPglucose → D-Glucose 1-phosphate + 2 proton + UMP  (cytosol)
   Genes: A171_RS00435

Genes: A171_RS08310, WP_000871518.1, A171_RS19970, WP_001116587.1, A171_RS05440, A171_RS08305, WP_000081886.1, A171_RS08225, WP_000993450.1, A171_RS08220, WP_000695464.1, WP_001545058.1, WP_000854251.1, A171_RS21805, A171_RS00825, A171_RS06600, WP_000102564.1, A171_RS00540, A171_RS10750, WP_000073262.1, A171_RS21035, WP_001305916.1, A171_RS03795, A171_RS16545, A171_RS16550, A171_RS19605, WP_000934216.1, WP_001544529.1, A171_RS07700, WP_000945908.1, A171_RS17945, A171_RS00435